4-amino-2-methyl-5-diphosphomethylpyrimidine biosynthesis II in an organism or community that the file does not name
Subsystem of Andres (Talon-Jost/SynCom), a genome-scale metabolic model of an organism or community that the file does not name. It holds 9 reactions and 7 genes.

- NADP + Pyridoxol <-> H+ + NADPH + Pyridoxal in the cytosol. Pyridoxine:NADP+ 4-oxidoreductase (EC 1.1.1.65), no gene assigned. KEGG R01708; MetaNetX MNXR103366.
- ATP + Pyridoxal -> H+ + ADP + Pyridoxal phosphate in the cytosol. ATP:pyridoxal 5'-phosphotransferase (EC 2.7.1.35), encoded by gnl_DSMZ_unitig_0_quiver_consensus_6986413_6985565. KEGG R00174; MetaNetX MNXR103361.
- NAD + Pyridoxine phosphate <-> H+ + NADH + Pyridoxal phosphate in the cytosol. pyridoxine 5'-phosphate oxidase (anaerboic (EC 1.4.3.5), encoded by gnl_DSMZ_unitig_0_quiver_consensus_1473777_1474421 or gnl_DSMZ_unitig_0_quiver_consensus_3075828_3076466.
- H2O + O2 + PM -> H2O2 + NH3 + Pyridoxal in the cytosol. Pyridoxamine:oxygen oxidoreductase (deaminating) (EC 1.4.3.5), encoded by gnl_DSMZ_unitig_0_quiver_consensus_1473777_1474421 or gnl_DSMZ_unitig_0_quiver_consensus_3075828_3076466. KEGG R01710; MetaNetX MNXR103367.
- O2 + Pyridoxol -> H2O2 + Pyridoxal in the cytosol. Pyridoxine:oxygen oxidoreductase (deaminating) (EC 1.4.3.5), encoded by gnl_DSMZ_unitig_0_quiver_consensus_1473777_1474421 or gnl_DSMZ_unitig_0_quiver_consensus_2514505_2512925 or gnl_DSMZ_unitig_0_quiver_consensus_3075828_3076466 or gnl_DSMZ_unitig_0_quiver_consensus_3346282_3347856 or gnl_DSMZ_unitig_0_quiver_consensus_3923670_3925262 or gnl_DSMZ_unitig_0_quiver_consensus_6531124_6532728. KEGG R01711; MetaNetX MNXR103363.
- ATP + Pyridoxol -> H+ + ADP + Pyridoxine phosphate in the cytosol. ATP:pyridoxine 5'-phosphotransferase (EC 2.7.1.35), encoded by gnl_DSMZ_unitig_0_quiver_consensus_6986413_6985565. KEGG R01909; MetaNetX MNXR103362.
- O2 + Pyridoxine phosphate -> H2O2 + Pyridoxal phosphate in the cytosol. Pyridoxine 5-phosphate:oxygen oxidoreductase (deaminating) (EC 1.4.3.5), encoded by gnl_DSMZ_unitig_0_quiver_consensus_1473777_1474421 or gnl_DSMZ_unitig_0_quiver_consensus_3075828_3076466. KEGG R00278; MetaNetX MNXR102438.
- ATP + PM -> H+ + ADP + Pyridoxamine phosphate in the cytosol. ATP:pyridoxal 5'-phosphotransferase (EC 2.7.1.35), encoded by gnl_DSMZ_unitig_0_quiver_consensus_6986413_6985565. KEGG R02493; MetaNetX MNXR103357.
- H2O + O2 + Pyridoxamine phosphate -> H2O2 + NH3 + Pyridoxal phosphate in the cytosol. Pyridoxamine-5'-phosphate:oxygen oxidoreductase (deaminating) (EC 1.4.3.5), encoded by gnl_DSMZ_unitig_0_quiver_consensus_1473777_1474421 or gnl_DSMZ_unitig_0_quiver_consensus_3075828_3076466. KEGG R00277; MetaNetX MNXR103355.

Genes: gnl_DSMZ_unitig_0_quiver_consensus_6986413_6985565, gnl_DSMZ_unitig_0_quiver_consensus_1473777_1474421, gnl_DSMZ_unitig_0_quiver_consensus_3075828_3076466, gnl_DSMZ_unitig_0_quiver_consensus_2514505_2512925, gnl_DSMZ_unitig_0_quiver_consensus_3346282_3347856, gnl_DSMZ_unitig_0_quiver_consensus_3923670_3925262, gnl_DSMZ_unitig_0_quiver_consensus_6531124_6532728